Transport, Outer Membrane Porin in an organism or community that the file does not name
Subsystem of GCF_964239715.1 (pascalaldo/bigg_models_data), a genome-scale metabolic model of an organism or community that the file does not name. It holds 50 reactions and 2 genes.
The model file names no subsystems; reactions are grouped by the subsystem or pathway that their identifiers have in BiGG, VMH, KEGG or MetaCyc, so a group may be only a fragment of its pathway.

reaction | equation | compartment | EC | gene rule | PMID
CO2 transport via diffusion (extracellular to periplasm) | CO2 [extracellular space] ⇌ CO2 [periplasm] | several | - | none (spontaneous) | -
Iron (II) transport via diffusion (extracellular to periplasm) | Fe2+ [extracellular space] ⇌ Fe2+ [periplasm] | several | - | CLOINNGCF_964239715_04320 | -
H2O transport via diffusion (extracellular to periplasm) | H2O [extracellular space] ⇌ H2O [periplasm] | several | - | none (spontaneous) | -
Magnesium (Mg+2) transport via diffusion (extracellular to periplasm) | Magnesium [extracellular space] ⇌ Magnesium [periplasm] | several | - | CLOINNGCF_964239715_10865 | -
Ammonia transport via diffusion (extracellular to periplasm) | Ammonium [extracellular space] ⇌ Ammonium [periplasm] | several | - | none (spontaneous) | -
Oxygen transport via diffusion (extracellular to periplasm) | O2 [extracellular space] ⇌ O2 [periplasm] | several | - | none (spontaneous) | -
Boundary reactions, extracellular space, both ways: Meso-2,6-Diaminoheptanedioate; L-alanine-D-glutamate-meso-2,6-diaminoheptanedioate-D-alanine; Acetaldehyde; N-Acetyl-D-glucosamine; Adenine; N-Acetyl-D-glucosamine(anhydrous)N-Acetylmuramic acid; L-Arginine; L-Aspartate; Cadmium; Choline; Cellobiose; Chloride; Chloramphenicol; L-Carnitine; Hydrogen cyanide; Dimethyl sulfoxide; Dimethyl sulfide; Formaldehyde; D-Fructose; Sn-Glycero-3-phosphoethanolamine; D Galactosamine C6H13NO5; D-Glucuronate; L-Glutamine; Hypoxanthine; L-alanine-L-glutamate; 2(alpha-D-Mannosyl)-D-glycerate; D-Mannose; D-Mannitol; NMN; Nitrate; Ornithine; L-Prolinylglycine; L-Proline; Putrescine; D-Ribose; Selenate; Selenite; Sulfate; Sucrose; Thiocyanate; Tetrathionate; Thiamin; Trehalose; D-Xylose.